Pathway: Ribosome - Porphyromonas gingivalis W83
KEGG pathway pgi03010
Organism: Porphyromonas gingivalis W83 (Prokaryotes > Bacteria > Bacteroidota > Porphyromonas)
Projected from a reference pathway through KEGG orthologs, so not all of it need apply to this organism.
Class: Genetic Information Processing > Translation

Genes:
- rpsA (PG_1297): ribosomal protein S1 [K02945]
- rpsB (PG_0377): ribosomal protein S2 [K02967]
- rpsC (PG_1932): ribosomal protein S3 [K02982]
- rpsD (PG_1912): ribosomal protein S4 [K02986]
- rpsE (PG_1921): ribosomal protein S5 [K02988]
- rpsF (PG_0595): ribosomal protein S6 [K02990]
- rpsG (PG_1941): ribosomal protein S7 [K02992]
- rpsH (PG_1924): ribosomal protein S8 [K02994]
- rpsI (PG_0376): ribosomal protein S9 [K02996]
- rpsJ (PG_1939): ribosomal protein S10 [K02946]
- rpsK (PG_1913): ribosomal protein S11 [K02948]
- rpsL (PG_1942): ribosomal protein S12 [K02950]
- rpsM (PG_1914): ribosomal protein S13 [K02952]
- rpsN (PG_1925): ribosomal protein S14 [K02954]
- rpsO (PG_1758): ribosomal protein S15 [K02956]
- rpsP (PG_2117): ribosomal protein S16 [K02959]
- rpsQ (PG_1929): ribosomal protein S17 [K02961]
- rpsR (PG_0596): ribosomal protein S18 [K02963]
- rpsS (PG_1934): ribosomal protein S19 [K02965]
- rpsT (PG_1723): ribosomal protein S20 [K02968]
- rpsU (PG_0385): ribosomal protein S21 [K02970]
- rplA (PG_0391): ribosomal protein L1 [K02863]
- rplB (PG_1935): ribosomal protein L2 [K02886]
- rplC (PG_1938): ribosomal protein L3 [K02906]
- rplD (PG_1937): ribosomal protein L4 [K02926]
- rplE (PG_1926): ribosomal protein L5 [K02931]
- rplF (PG_1923): ribosomal protein L6 [K02933]
- rplL (PG_0393): ribosomal protein L7/L12 [K02935]
- rplI (PG_0597): ribosomal protein L9 [K02939]
- rplJ (PG_0392): ribosomal protein L10 [K02864]
- rplK (PG_0390): ribosomal protein L11 [K02867]
- rplM (PG_0375): ribosomal protein L13 [K02871]
- rplN (PG_1928): ribosomal protein L14 [K02874]
- rplO (PG_1919): ribosomal protein L15 [K02876]
- rplP (PG_1931): ribosomal protein L16 [K02878]
- rplQ (PG_1910): ribosomal protein L17 [K02879]
- rplR (PG_1922): ribosomal protein L18 [K02881]
- rplS (PG_0037): ribosomal protein L19 [K02884]
- rplT (PG_0989): ribosomal protein L20 [K02887]
- rplU (PG_0314): ribosomal protein L21 [K02888]
- rplV (PG_1933): ribosomal protein L22 [K02890]
- rplW (PG_1936): ribosomal protein L23 [K02892]
- rplX (PG_1927): ribosomal protein L24 [K02895]
- rplY (PG_0167): ribosomal protein L25 [K02897]
- rpmA (PG_0315): ribosomal protein L27 [K02899]
- rpmB (PG_1960): ribosomal protein L28 [K02902]
- rpmC (PG_1930): ribosomal protein L29 [K02904]
- rpmD (PG_1920): ribosomal protein L30 [K02907]
- rpmE (PG_0592): ribosomal protein L31 [K02909]
- rpmF (PG_2140): ribosomal protein L32 [K02911]
- rpmG (PG_1959): ribosomal protein L33 [K02913]
- rpmH (PG_0656): ribosomal protein L34 [K02914]
- rpmI (PG_0990): ribosomal protein L35 [K02916]
- rpmJ (PG_1915): ribosomal protein L36 [K02919]
- PG_16SA: 16S ribosomal RNA [K01977]
- PG_16SB: 16S ribosomal RNA [K01977]
- PG_16SC: 16S ribosomal RNA [K01977]
- PG_16SD: 16S ribosomal RNA [K01977]
- PG_23SA: 23S ribosomal RNA [K01980]
- PG_23SB: 23S ribosomal RNA [K01980]
- PG_23SC: 23S ribosomal RNA [K01980]
- PG_23SD: 23S ribosomal RNA [K01980]
- PG_5SA: 5S ribosomal RNA [K01985]
- PG_5SB: 5S ribosomal RNA [K01985]
- PG_5SC: 5S ribosomal RNA [K01985]
- PG_5SD: 5S ribosomal RNA [K01985]
